AGORA2 Enterococcus faecium LCT EF128: Bile acid metabolism
Organism: Enterococcus faecium LCT EF128
7 reactions and 9 genes.

reaction | equation | compartment | EC | gene rule | PMID
7alpha,12alpha-dihydroxy-3-oxochol-4-enoate hydro-lyase | 7alpha,12alpha-Dihydroxy-3-oxochol-4-enoate <-> Water + 12alpha-Hydroxy-3-oxochola-4,6-dienoate | cytosol | - | WP_002334463.1 | -
Glycochenodeoxycholate hydrolysis by bile salt hydrolase (EC 3.5.1.24) | glycochenodeoxycholate + Water -> chenodeoxycholate + Glycine + proton | extracellular space | - | 1178528.3.2527.peg or 1178528.3.927.peg | -
Glycocholate hydrolysis by bile salt hydrolase (EC 3.5.1.24) | glycocholate + Water -> Cholate + Glycine + proton | extracellular space | - | 1178528.3.2527.peg or 1178528.3.927.peg | -
Glycodeoxycholate hydrolysis by bile salt hydrolase (EC 3.5.1.24) | Glycodeoxycholic Acid + Water -> deoxycholic acid + Glycine + proton | extracellular space | - | E6A31_RS05555 [WP_002295461.1] or Y7G_RS0103455 or E6A31_RS09355 [WP_002295084.1] or E6A31_RS06155 [WP_002295819.1] or WP_002334522.1 or Y7G_RS0107650 | -
Taurochenodeoxycholate hydrolysis by bile salt hydrolase (EC 3.5.1.24, EC 3.5.1.74) | Water + taurochenodeoxycholate -> chenodeoxycholate + proton + Taurine | extracellular space | - | 1178528.3.2527.peg or 1178528.3.927.peg | -
Taurocholate hydrolysis by bile salt hydrolase (EC 3.5.1.24) | Water + taurocholate -> Cholate + proton + Taurine | extracellular space | - | 1178528.3.2527.peg or 1178528.3.927.peg | -
Taurodeoxycholate hydrolysis by bile salt hydrolase (EC 3.5.1.24) | Water + Taurodeoxycholic acid -> deoxycholic acid + Taurine | extracellular space | - | Y7G_RS0103455 or E6A31_RS09355 [WP_002295084.1] or E6A31_RS05555 [WP_002295461.1] or Y7G_RS0107650 or WP_002334522.1 or E6A31_RS06155 [WP_002295819.1] | -

Genes: WP_002334463.1, 1178528.3.2527.peg, 1178528.3.927.peg, E6A31_RS05555, Y7G_RS0103455, E6A31_RS09355, E6A31_RS06155, WP_002334522.1, Y7G_RS0107650